One subsystem of SRR9275015.asm1 (Gibbons-Lab/2021_microbiome_course_data), a genome-scale metabolic model of an organism or community that the file does not name: 5 reactions and 1 gene.
The model file names no subsystems; reactions are grouped by the subsystem or pathway that their identifiers have in BiGG, VMH, KEGG or MetaCyc, so a group may be only a fragment of its pathway.

1. Hydroxymethylpyrimidine kinase (CTP)
   4-Amino-5-hydroxymethyl-2-methylpyrimidine + CTP -> 4-Amino-2-methyl-5-phosphomethylpyrimidine + CDP + H+  (cytosol)
   Genes: k141_62_16

2. Hydroxymethylpyrimidine kinase (UTP)
   4-Amino-5-hydroxymethyl-2-methylpyrimidine + UTP -> 4-Amino-2-methyl-5-phosphomethylpyrimidine + H+ + UDP  (cytosol)
   Genes: k141_62_16

3. Hydroxymethylpyrimidine kinase (GTP)
   4-Amino-5-hydroxymethyl-2-methylpyrimidine + GTP -> 4-Amino-2-methyl-5-phosphomethylpyrimidine + GDP + H+  (cytosol)
   Genes: k141_62_16

4. Phosphopantothenate-cysteine ligase, EC 6.3.2.5
   D-4'-Phosphopantothenate + CTP + L-Cysteine -> N-((R)-4-Phosphopantothenoyl)-L-cysteine + CDP + H+ + Phosphate  (cytosol)

5. Protoporphyrinogen oxidase (anaerobic, menaquinone)
   3 Menaquinone 8 + Protoporphyrinogen IX -> 3 Menaquinol 8 + Protoporphyrin  (cytosol)

Subsystem: Vitamins and Cofactor Biosynthesis